KBase model GCF_001542565.1: Lysine degradation
Organism: [Arthrobacter] sp. ATCC 21022
3 reactions and 3 genes.
The model file names no subsystems; reactions are grouped by the subsystem or pathway that their identifiers have in BiGG, VMH, KEGG or MetaCyc, so a group may be only a fragment of its pathway.

reaction | equation | compartment | EC | gene rule | PMID
6-Amino-2-oxohexanoate cyclation | 2-Oxo-6-aminocaproate => H2O + H+ + delta1-Piperideine-2-carboxylate | cytosol | - | - | -
Butanoyl-CoA:(acceptor) 2,3-oxidoreductase | NADH + H+ + Crotonyl-CoA => NAD + Butyryl-CoA | cytosol | 1.3.1.44, 1.3.8.1 | AUT26_RS10605 or AUT26_RS17955 | -
L-Lysine:oxygen 2-oxidoreductase (decarboxylating) | O2 + L-Lysine => H2O + CO2 + 5-Aminopentanamide | cytosol | 1.13.12.2 | AUT26_RS05370 | -

Genes: AUT26_RS10605, AUT26_RS17955, AUT26_RS05370